Metabolic pathways - Tenericutes bacterium MO-XQ (part 2 of 4)
KEGG pathway tbm01100
Organism: Tenericutes bacterium MO-XQ (Prokaryotes > Bacteria > Mycoplasmatota > unclassified Tenericutes)
Derived from the reference map by orthology, which does not show that the pathway is active here.

## Shikimate pathway, phosphoenolpyruvate + erythrose-4P => chorismate (module M00022, partly present)
Step 1: Phosphoenolpyruvate + D-Erythrose 4-phosphate <=> 2-Dehydro-3-deoxy-D-arabino-heptonate 7-phosphate. Phosphoenolpyruvate + D-Erythrose 4-phosphate + H2O <=> 2-Dehydro-3-deoxy-D-arabino-heptonate 7-phosphate + Orthophosphate (R01826, EC 2.5.1.54). Catalysed by 3-deoxy-7-phosphoheptulonate synthase: BK010_02005.
Step 2: 2-Dehydro-3-deoxy-D-arabino-heptonate 7-phosphate <=> 3-Dehydroquinate. 2-Dehydro-3-deoxy-D-arabino-heptonate 7-phosphate <=> 3-Dehydroquinate + Orthophosphate (R03083, EC 4.2.3.4). Catalysed by 3-dehydroquinate synthase: BK010_02015.
Step 3: 3-Dehydroquinate <=> 3-Dehydroshikimate. 3-Dehydroquinate <=> 3-Dehydroshikimate + H2O (R03084, EC 4.2.1.10). Catalysed by 3-dehydroquinate dehydratase II: BK010_02930.
Step 4: 3-Dehydroshikimate <=> Shikimate. Reaction R02413. No gene is listed for this step.
Step 5: Shikimate <=> Shikimate 3-phosphate. ATP + Shikimate <=> ADP + Shikimate 3-phosphate (R02412, EC 2.7.1.71). Catalysed by shikimate kinase: BK010_02925.
Step 6: Shikimate 3-phosphate <=> 5-O-(1-Carboxyvinyl)-3-phosphoshikimate. Phosphoenolpyruvate + Shikimate 3-phosphate <=> Orthophosphate + 5-O-(1-Carboxyvinyl)-3-phosphoshikimate (R03460, EC 2.5.1.19). Catalysed by 3-phosphoshikimate 1-carboxyvinyltransferase: BK010_02020.
Step 7: 5-O-(1-Carboxyvinyl)-3-phosphoshikimate <=> Chorismate. 5-O-(1-Carboxyvinyl)-3-phosphoshikimate <=> Chorismate + Orthophosphate (R01714, EC 4.2.3.5). Catalysed by chorismate synthase: BK010_02035.

## Pimeloyl-ACP biosynthesis, BioC-BioH pathway, malonyl-ACP => pimeloyl-ACP (module M00572, partly present)
Step 1: Malonyl-[acyl-carrier protein] <=> Malonyl-[acp] methyl ester. Reaction R09543. No gene is listed for this step.
Step 2: Malonyl-[acp] methyl ester <=> 3-Ketoglutaryl-[acp] methyl ester. Malonyl-[acp] methyl ester + Malonyl-[acyl-carrier protein] <=> 3-Ketoglutaryl-[acp] methyl ester + CO2 + Acyl-carrier protein (R10115, EC 2.3.1.179). Catalysed by 3-oxoacyl-[acyl-carrier-protein] synthase II: BK010_03810.
Step 3: 3-Ketoglutaryl-[acp] methyl ester <=> 3-Hydroxyglutaryl-[acp] methyl ester. 3-Ketoglutaryl-[acp] methyl ester + NADPH + H+ <=> 3-Hydroxyglutaryl-[acp] methyl ester + NADP+ (R10116, EC 1.1.1.100). Catalysed by 3-oxoacyl-[acyl-carrier protein] reductase: BK010_03805, BK010_05280.
Step 4: 3-Hydroxyglutaryl-[acp] methyl ester <=> Enoylglutaryl-[acp] methyl ester. 3-Hydroxyglutaryl-[acp] methyl ester <=> Enoylglutaryl-[acp] methyl ester + H2O (R10117, EC 4.2.1.59). Catalysed by 3-hydroxyacyl-[acyl-carrier-protein] dehydratase: BK010_03815.
Step 5: Enoylglutaryl-[acp] methyl ester <=> Glutaryl-[acp] methyl ester. Reaction R10118. No gene is listed for this step.
Step 6: Glutaryl-[acp] methyl ester <=> 3-Ketopimeloyl-[acp] methyl ester. Glutaryl-[acp] methyl ester + Malonyl-[acyl-carrier protein] <=> 3-Ketopimeloyl-[acp] methyl ester + CO2 + Acyl-carrier protein (R10119, EC 2.3.1.179). Catalysed by 3-oxoacyl-[acyl-carrier-protein] synthase II: BK010_03810.
Step 7: 3-Ketopimeloyl-[acp] methyl ester <=> 3-Hydroxypimeloyl-[acp] methyl ester. 3-Ketopimeloyl-[acp] methyl ester + NADPH + H+ <=> 3-Hydroxypimeloyl-[acp] methyl ester + NADP+ (R10120, EC 1.1.1.100). Catalysed by 3-oxoacyl-[acyl-carrier protein] reductase: BK010_03805, BK010_05280.
Step 8: 3-Hydroxypimeloyl-[acp] methyl ester <=> Enoylpimeloyl-[acp] methyl ester. 3-Hydroxypimeloyl-[acp] methyl ester <=> Enoylpimeloyl-[acp] methyl ester + H2O (R10121, EC 4.2.1.59). Catalysed by 3-hydroxyacyl-[acyl-carrier-protein] dehydratase: BK010_03815.
Step 9: Enoylpimeloyl-[acp] methyl ester <=> Pimeloyl-[acyl-carrier protein] methyl ester. Reaction R10122. No gene is listed for this step.
Step 10: Pimeloyl-[acyl-carrier protein] methyl ester <=> Pimeloyl-[acyl-carrier protein]. Reaction R09725. No gene is listed for this step.

## Guanine ribonucleotide biosynthesis, IMP => GDP,GTP (module M00050, partly present)
Step 1: IMP <=> Xanthosine 5'-phosphate. IMP + NAD+ + H2O <=> Xanthosine 5'-phosphate + NADH + H+ (R01130, EC 1.1.1.205). Catalysed by IMP dehydrogenase: BK010_04865.
Step 2: Xanthosine 5'-phosphate <=> GMP. ATP + Xanthosine 5'-phosphate + Ammonia <=> AMP + Diphosphate + GMP (R01230, EC 6.3.5.2). Catalysed by GMP synthase (glutamine-hydrolysing): BK010_04870. Alternatively: ATP + Xanthosine 5'-phosphate + L-Glutamine + H2O <=> AMP + Diphosphate + GMP + L-Glutamate (R01231, EC 6.3.5.2). Catalysed by GMP synthase (glutamine-hydrolysing): BK010_04870.
Step 3: GMP <=> GDP. ATP + GMP <=> ADP + GDP (R00332, EC 2.7.4.8). Catalysed by guanylate kinase: BK010_03060, BK010_03705.
Step 4: GDP <=> GTP. Reaction R00330. No gene is listed for this step.

## Citrate cycle, second carbon oxidation, 2-oxoglutarate => oxaloacetate (module M00011, partly present)
Step 1: 2-Oxoglutarate + Enzyme N6-(lipoyl)lysine => [Dihydrolipoyllysine-residue succinyltransferase] S-succinyldihydrolipoyllysine. Reaction R00621 then R03316 or R01700. No gene is listed for this step.
Step 2: [Dihydrolipoyllysine-residue succinyltransferase] S-succinyldihydrolipoyllysine => Succinyl-CoA + Enzyme N6-(dihydrolipoyl)lysine. Reaction R02570. No gene is listed for this step.
Step 3: Enzyme N6-(dihydrolipoyl)lysine <=> Enzyme N6-(lipoyl)lysine. Reaction R07618 (BK010_09825), as in step 4 of module M00307.
  Alternative to steps 1-2: 2-Oxoglutarate <=> Succinyl-CoA. 2 Reduced ferredoxin + Succinyl-CoA + CO2 + 2 H+ <=> 2 Oxidized ferredoxin + 2-Oxoglutarate + CoA (R01197, EC 1.2.7.11, 1.2.7.3). Catalysed by 2-oxoglutarate/2-oxoacid ferredoxin oxidoreductase subunit alpha: BK010_07095; 2-oxoglutarate/2-oxoacid ferredoxin oxidoreductase subunit beta: BK010_07090; 2-oxoglutarate ferredoxin oxidoreductase subunit delta: BK010_07100; 2-oxoglutarate ferredoxin oxidoreductase subunit gamma: BK010_07085.
Step 4: Succinyl-CoA <=> Succinate. ATP + Succinate + CoA <=> ADP + Orthophosphate + Succinyl-CoA (R00405, EC 6.2.1.5). Catalysed by succinyl-CoA synthetase alpha subunit: BK010_09580; succinyl-CoA synthetase beta subunit: BK010_09585.
Step 5: Succinate <=> Fumarate. Reaction R02164. No gene is listed for this step.
Step 6: Fumarate <=> (S)-Malate. (S)-Malate <=> Fumarate + H2O (R01082, EC 4.2.1.2). Catalysed by fumarate hydratase subunit alpha: BK010_00810; fumarate hydratase subunit beta: BK010_00815.
Step 7: (S)-Malate <=> Oxaloacetate. Reaction R00342 or R00361. No gene is listed for this step.

## Pyrimidine deoxyribonucleotide biosynthesis, UDP => dTTP (module M00938, partly present)
Step 1: UDP <=> dUDP. dUDP + Thioredoxin disulfide + H2O <=> Thioredoxin + UDP (R02018, EC 1.17.4.1). Catalysed by ribonucleoside-diphosphate reductase alpha chain: BK010_10005.
Step 2: dUDP <=> dUTP. Reaction R02331. No gene is listed for this step.
Step 3: dUTP <=> dUMP. dUTP + H2O <=> dUMP + Diphosphate (R02100, EC 3.6.1.23). Catalysed by dUTP diphosphatase: BK010_07870.
Step 4: dUMP <=> dTMP. dUMP + 5,10-Methylenetetrahydrofolate <=> Dihydrofolate + dTMP (R02101, EC 2.1.1.45). Catalysed by thymidylate synthase: BK010_06405.
Step 5: dTMP <=> dTDP. ATP + dTMP <=> ADP + dTDP (R02094, EC 2.7.4.9). Catalysed by dTMP kinase: BK010_01430.
Step 6: dTDP <=> dTTP. Reaction R02093. No gene is listed for this step.

## UDP-ManNAc3NAcA biosynthesis, UDP-GlcNAc => UDP-ManNAc3NAcA (module M01035, partly present)
Step 1: UDP-N-acetyl-alpha-D-glucosamine <=> UDP-N-acetyl-2-amino-2-deoxy-D-glucuronate. UDP-N-acetyl-alpha-D-glucosamine + 2 NAD+ + H2O <=> UDP-N-acetyl-2-amino-2-deoxy-D-glucuronate + 2 NADH + 2 H+ (R00421, EC 1.1.1.136). Catalysed by UDP-N-acetyl-D-glucosamine dehydrogenase: BK010_04825.
Step 2: UDP-N-acetyl-2-amino-2-deoxy-D-glucuronate <=> UDP-2-acetamido-2-deoxy-alpha-D-ribo-hex-3-uluronate. UDP-N-acetyl-2-amino-2-deoxy-D-glucuronate + NAD+ <=> UDP-2-acetamido-2-deoxy-alpha-D-ribo-hex-3-uluronate + NADH + H+ (R10140, EC 1.1.1.335). Catalysed by UDP-N-acetyl-2-amino-2-deoxyglucuronate dehydrogenase: BK010_04830.
Step 3: UDP-2-acetamido-2-deoxy-alpha-D-ribo-hex-3-uluronate <=> UDP-2-acetamido-3-amino-2,3-dideoxy-alpha-D-glucuronate. UDP-2-acetamido-2-deoxy-alpha-D-ribo-hex-3-uluronate + L-Glutamate <=> UDP-2-acetamido-3-amino-2,3-dideoxy-alpha-D-glucuronate + 2-Oxoglutarate (R10141, EC 2.6.1.98). Catalysed by UDP-2-acetamido-2-deoxy-ribo-hexuluronate aminotransferase: BK010_04840.
Step 4: UDP-2-acetamido-3-amino-2,3-dideoxy-alpha-D-glucuronate <=> UDP-2,3-diacetamido-2,3-dideoxy-alpha-D-glucuronate. Acetyl-CoA + UDP-2-acetamido-3-amino-2,3-dideoxy-alpha-D-glucuronate <=> CoA + UDP-2,3-diacetamido-2,3-dideoxy-alpha-D-glucuronate (R10100, EC 2.3.1.201). Catalysed by UDP-2-acetamido-3-amino-2,3-dideoxy-glucuronate N-acetyltransferase: BK010_04835.
Step 5: UDP-2,3-diacetamido-2,3-dideoxy-alpha-D-glucuronate <=> UDP-2,3-diacetamido-2,3-dideoxy-alpha-D-mannuronate. Reaction R09600. No gene is listed for this step.

## Adenine ribonucleotide biosynthesis, IMP => ADP,ATP (module M00049, partly present)
Step 1: IMP <=> N6-(1,2-Dicarboxyethyl)-AMP. GTP + IMP + L-Aspartate <=> GDP + Orthophosphate + N6-(1,2-Dicarboxyethyl)-AMP (R01135, EC 6.3.4.4). Catalysed by adenylosuccinate synthase: BK010_04260.
Step 2: N6-(1,2-Dicarboxyethyl)-AMP <=> AMP. N6-(1,2-Dicarboxyethyl)-AMP <=> Fumarate + AMP (R01083, EC 4.3.2.2). Catalysed by adenylosuccinate lyase: BK010_04265.
Step 3: AMP <=> ADP. ATP + AMP <=> 2 ADP (R00127, EC 2.7.4.3). Catalysed by adenylate kinase: BK010_01305.
Step 4: ADP <=> ATP. Reaction R00331. No gene is listed for this step.

## Pyrimidine ribonucleotide biosynthesis, UMP => UDP/UTP,CDP/CTP (module M00052, partly present)
Step 1: UMP <=> UDP. ATP + UMP <=> ADP + UDP (R00158, EC 2.7.4.22). Catalysed by uridylate kinase: BK010_07855.
Step 2: UDP <=> UTP. Reaction R00156. No gene is listed for this step.
Step 3: UTP <=> CTP. ATP + UTP + Ammonia <=> ADP + Orthophosphate + CTP (R00571, EC 6.3.4.2). Catalysed by CTP synthase: BK010_10185. Alternatively: ATP + UTP + L-Glutamine + H2O <=> ADP + Orthophosphate + CTP + L-Glutamate (R00573, EC 6.3.4.2). Catalysed by CTP synthase: BK010_10185.
Step 4: CTP <=> CDP. Reaction R00570. No gene is listed for this step.

## Coenzyme A biosynthesis, pantothenate => CoA (module M00120, partly present)
Step 1: Pantothenate <=> D-4'-Phosphopantothenate. ATP + Pantothenate <=> ADP + D-4'-Phosphopantothenate (R03018, EC 2.7.1.33). Catalysed by type III pantothenate kinase: BK010_05130.
Step 2: D-4'-Phosphopantothenate <=> (R)-4'-Phosphopantothenoyl-L-cysteine. Reaction R04230 or R04231. No gene is listed for this step.
Step 3: (R)-4'-Phosphopantothenoyl-L-cysteine <=> Pantetheine 4'-phosphate. Reaction R03269. No gene is listed for this step.
Step 4: Pantetheine 4'-phosphate <=> Dephospho-CoA. ATP + Pantetheine 4'-phosphate <=> Diphosphate + Dephospho-CoA (R03035, EC 2.7.7.3). Catalysed by pantetheine-phosphate adenylyltransferase: BK010_03090.
Step 5: Dephospho-CoA <=> CoA. ATP + Dephospho-CoA <=> ADP + CoA (R00130, EC 2.7.1.24). Catalysed by dephospho-CoA kinase: BK010_02605.

## Cysteine biosynthesis, methionine => cysteine (module M00609, partly present)
Step 1: L-Methionine <=> S-Adenosyl-L-methionine. Orthophosphate + Diphosphate + S-Adenosyl-L-methionine <=> ATP + L-Methionine + H2O (R00177, EC 2.5.1.6). Catalysed by S-adenosylmethionine synthetase: BK010_03180, BK010_07630, BK010_10475.
Step 2: S-Adenosyl-L-methionine <=> S-Adenosyl-L-homocysteine (R10404, EC 2.1.1.-). Catalysed by putative AdoMet-dependent methyltransferase: BK010_03390, BK010_03405, BK010_07440.
Step 3: S-Adenosyl-L-homocysteine <=> S-Ribosyl-L-homocysteine. S-Adenosyl-L-homocysteine + H2O <=> S-Ribosyl-L-homocysteine + Adenine (R00194, EC 3.2.2.9). Catalysed by adenosylhomocysteine nucleosidase: BK010_07780.
Step 4: S-Ribosyl-L-homocysteine <=> L-Homocysteine. Reaction R01291. No gene is listed for this step.
Step 5: L-Homocysteine <=> L-Cystathionine. Reaction R10305. No gene is listed for this step.
Step 6: L-Cystathionine <=> L-Cysteine. Reaction R01001. No gene is listed for this step.

## Serine biosynthesis, glycerate-3P => serine (module M00020, partly present)
Step 1: 3-Phospho-D-glycerate <=> 3-Phosphonooxypyruvate. 3-Phospho-D-glycerate + NAD+ <=> 3-Phosphonooxypyruvate + NADH + H+ (R01513, EC 1.1.1.95). Catalysed by D-3-phosphoglycerate dehydrogenase / 2-oxoglutarate reductase: BK010_08345, BK010_08855.
Step 2: 3-Phosphonooxypyruvate <=> O-Phospho-L-serine. O-Phospho-L-serine + 2-Oxoglutarate <=> 3-Phosphonooxypyruvate + L-Glutamate (R04173, EC 2.6.1.52). Catalysed by phosphoserine aminotransferase: BK010_08340, BK010_08850.
Step 3: O-Phospho-L-serine <=> L-Serine. Reaction R00582. No gene is listed for this step.

## Polyamine biosynthesis, arginine => agmatine => putrescine => spermidine (module M00133, partly present)
Step 1: L-Arginine <=> Agmatine. L-Arginine <=> Agmatine + CO2 (R00566, EC 4.1.1.19). Catalysed by arginine decarboxylase: BK010_09850.
Step 2: Agmatine <=> Putrescine. Agmatine + H2O <=> Putrescine + Urea (R01157, EC 3.5.3.11). Catalysed by agmatinase: BK010_09845.
Step 3: New starting compound: S-Adenosyl-L-methionine <=> S-Adenosylmethioninamine. Reaction R00178. No gene is listed for this step.
Step 4: S-Adenosylmethioninamine + Putrescine <=> Spermidine. Reaction R01920. No gene is listed for this step.

## Guanine ribonucleotide degradation, GMP => Urate (module M00959, partly present)
Step 1: GMP <=> Guanosine. GMP + H2O <=> Guanosine + Orthophosphate (R01227, EC 3.1.3.5). Catalysed by 5'/3'-nucleotidase: BK010_06345.
Step 2: Guanosine <=> Guanine. Guanosine + Orthophosphate <=> Guanine + alpha-D-Ribose 1-phosphate (R02147, EC 2.4.2.1). Catalysed by purine-nucleoside phosphorylase: BK010_08460, BK010_08970; purine-nucleoside phosphorylase: BK010_06365.
Step 3: Guanine <=> Xanthine. Reaction R01676. No gene is listed for this step.
Step 4: Xanthine <=> Urate. Reaction R02103 or R02107. No gene is listed for this step.

## Further reactions
  3-Oxohexanoyl-CoA <=> Butanoyl-CoA + Acetyl-CoA. Acetyl-CoA + Butanoyl-CoA <=> CoA + 3-Oxohexanoyl-CoA (R01177, EC 2.3.1.9). Catalysed by acetyl-CoA C-acetyltransferase: BK010_05275, BK010_09800.
  Acetoacetyl-CoA <=> Acetyl-CoA. 2 Acetyl-CoA <=> CoA + Acetoacetyl-CoA (R00238, EC 2.3.1.9). Catalysed by acetyl-CoA C-acetyltransferase: BK010_05275, BK010_09800.
  Catechol <=> 2-Hydroxymuconate semialdehyde. Catechol + Oxygen <=> 2-Hydroxymuconate semialdehyde (R00816, EC 1.13.11.2). Catalysed by catechol 2,3-dioxygenase: BK010_01590.
  Acetaldehyde <=> Acetyl-CoA. Acetaldehyde + CoA + NAD+ <=> Acetyl-CoA + NADH + H+ (R00228, EC 1.2.1.10). Catalysed by acetaldehyde dehydrogenase / alcohol dehydrogenase: BK010_10665.
  4-Methylcatechol <=> 2-Hydroxy-5-methyl-cis,cis-muconic semialdehyde. 4-Methylcatechol + Oxygen <=> 2-Hydroxy-5-methyl-cis,cis-muconic semialdehyde (R05295, EC 1.13.11.2). Catalysed by catechol 2,3-dioxygenase: BK010_01590.
  Pyruvate <=> Phosphoenolpyruvate. ATP + Pyruvate + Orthophosphate <=> AMP + Phosphoenolpyruvate + Diphosphate (R00206, EC 2.7.9.1). Catalysed by pyruvate, orthophosphate dikinase: BK010_02160.
  (R)-3-Hydroxybutanoyl-CoA <=> Crotonoyl-CoA. (R)-3-Hydroxybutanoyl-CoA <=> Crotonoyl-CoA + H2O (R03027, EC 4.2.1.55). Catalysed by 3-hydroxybutyryl-CoA dehydratase: BK010_00725, BK010_05255.
  2-Oxoglutarate <=> L-Glutamate. L-Glutamate + NADP+ + H2O <=> 2-Oxoglutarate + Ammonia + NADPH + H+ (R00248, EC 1.4.1.13). Catalysed by glutamate synthase (NADPH) small chain: BK010_03900, BK010_09145.
  L-Glutamate <=> L-threo-3-Methylaspartate. L-threo-3-Methylaspartate <=> L-Glutamate (R00262, EC 5.4.99.1). Catalysed by methylaspartate mutase sigma subunit: BK010_00860; methylaspartate mutase epsilon subunit: BK010_00850.
  L-threo-3-Methylaspartate <=> Mesaconate. L-threo-3-Methylaspartate <=> Mesaconate + Ammonia (R03696, EC 4.3.1.2). Catalysed by methylaspartate ammonia-lyase: BK010_00845.
  D-Erythrose 4-phosphate + Glycerone phosphate <=> Sedoheptulose 1,7-bisphosphate. Sedoheptulose 1,7-bisphosphate <=> Glycerone phosphate + D-Erythrose 4-phosphate (R01829, EC 4.1.2.13). Catalysed by fructose-bisphosphate aldolase, class II: BK010_10180.
  Dihydropteroate <=> Dihydrofolate. ATP + Dihydropteroate + L-Glutamate <=> ADP + Orthophosphate + Dihydrofolate (R02237, EC 6.3.2.12, 6.3.2.17). Catalysed by dihydrofolate synthase / folylpolyglutamate synthase: BK010_05035.
  Dihydrofolate <=> Tetrahydrofolate. Tetrahydrofolate + NAD+ <=> Dihydrofolate + NADH + H+ (R00936, EC 1.5.1.3). Catalysed by dihydrofolate reductase: BK010_06410.
  Dihydrofolate <=> Tetrahydrofolate. Tetrahydrofolate + NADP+ <=> Dihydrofolate + NADPH + H+ (R00939, EC 1.5.1.3). Catalysed by dihydrofolate reductase: BK010_06410.
  5'-Methylthioadenosine <=> 5-Methylthio-D-ribose. 5'-Methylthioadenosine + H2O <=> Adenine + 5-Methylthio-D-ribose (R01401, EC 3.2.2.9). Catalysed by adenosylhomocysteine nucleosidase: BK010_07780.
  4-Methylthio-2-oxobutanoic acid <=> L-Methionine. 4-Methylthio-2-oxobutanoic acid + L-Glutamate <=> L-Methionine + 2-Oxoglutarate (R07396, EC 2.6.1.57). Catalysed by aromatic-amino-acid transaminase: BK010_00160.
  2,3-Dimethyl-5-phytylquinol <=> gamma-Tocopherol (R07502, EC 5.5.1.24). Catalysed by tocopherol cyclase: BK010_09890.
  2-Methyl-6-phytylquinol <=> delta-Tocopherol (R07503, EC 5.5.1.24). Catalysed by tocopherol cyclase: BK010_09890.
  6-Geranylgeranyl-2,3-dimethylbenzene-1,4-diol <=> gamma-Tocotrienol. gamma-Tocotrienol <=> 6-Geranylgeranyl-2,3-dimethylbenzene-1,4-diol (R10624, EC 5.5.1.24). Catalysed by tocopherol cyclase: BK010_09890.
  6-Geranylgeranyl-2-methylbenzene-1,4-diol <=> delta-Tocotrienol. delta-Tocotrienol <=> 6-Geranylgeranyl-2-methylbenzene-1,4-diol (R10623, EC 5.5.1.24). Catalysed by tocopherol cyclase: BK010_09890.
  1-(5'-Phosphoribosyl)-5-amino-4-(N-succinocarboxamide)-imidazole <=> 1-(5'-Phosphoribosyl)-5-amino-4-imidazolecarboxamide. 1-(5'-Phosphoribosyl)-5-amino-4-(N-succinocarboxamide)-imidazole <=> Fumarate + 1-(5'-Phosphoribosyl)-5-amino-4-imidazolecarboxamide (R04559, EC 4.3.2.2). Catalysed by adenylosuccinate lyase: BK010_04265.
  3-Methyl-2-oxobutanoic acid <=> L-Valine. L-Valine + 2-Oxoglutarate <=> 3-Methyl-2-oxobutanoic acid + L-Glutamate (R01214, EC 2.6.1.42). Catalysed by branched-chain amino acid aminotransferase: BK010_04975.
  (S)-3-Methyl-2-oxopentanoic acid <=> L-Isoleucine. L-Isoleucine + 2-Oxoglutarate <=> (S)-3-Methyl-2-oxopentanoic acid + L-Glutamate (R02199, EC 2.6.1.42). Catalysed by branched-chain amino acid aminotransferase: BK010_04975.
  D-Glycerate <=> 2-Phospho-D-glycerate. D-Glycerate + ATP <=> 2-Phospho-D-glycerate + ADP (R08572, EC 2.7.1.165). Catalysed by glycerate 2-kinase: BK010_04395, BK010_04650.
  L-Glutamate <=> L-Glutamyl-tRNA(Glu). tRNA(Glu) + L-Glutamate + ATP <=> L-Glutamyl-tRNA(Glu) + Diphosphate + AMP (R05578, EC 6.1.1.24). Catalysed by nondiscriminating glutamyl-tRNA synthetase: BK010_01540.
  Coproporphyrinogen III <=> Protoporphyrinogen IX. Coproporphyrinogen III + 2 S-Adenosyl-L-methionine <=> Protoporphyrinogen IX + 2 CO2 + 2 L-Methionine + 2 5'-Deoxyadenosine (R06895, EC 1.3.98.3). Catalysed by oxygen-independent coproporphyrinogen III oxidase: BK010_05350.
  Protoporphyrinogen IX <=> Protoporphyrin. Protoporphyrinogen IX + 3 Quinone <=> Protoporphyrin + 3 Hydroquinone (R09489, EC 1.3.5.3). Catalysed by menaquinone-dependent protoporphyrinogen oxidase: BK010_04420.
  2-Phosphoglycolate <=> Glycolate. 2-Phosphoglycolate + H2O <=> Glycolate + Orthophosphate (R01334, EC 3.1.3.18). Catalysed by phosphoglycolate phosphatase: BK010_06275.
  Uridine <=> alpha-D-Ribose 1-phosphate. Uridine + Orthophosphate <=> Uracil + alpha-D-Ribose 1-phosphate (R01876, EC 2.4.2.2). Catalysed by pyrimidine-nucleoside phosphorylase: deoA (BK010_06425).
  5-Amino-6-(5'-phospho-D-ribitylamino)uracil <=> 5-Amino-6-(1-D-ribitylamino)uracil. 5-Amino-6-(5'-phospho-D-ribitylamino)uracil + H2O <=> 5-Amino-6-(1-D-ribitylamino)uracil + Orthophosphate (R07280, EC 3.1.3.104). Catalysed by 5-amino-6-(5-phospho-D-ribitylamino)uracil phosphatase: BK010_02485.
  Riboflavin <=> FMN. ATP + Riboflavin <=> ADP + FMN (R00549, EC 2.7.1.26). Catalysed by riboflavin kinase / FMN adenylyltransferase: BK010_05425.
  FMN <=> FAD. ATP + FMN <=> Diphosphate + FAD (R00161, EC 2.7.7.2). Catalysed by riboflavin kinase / FMN adenylyltransferase: BK010_05425.
  L-Aspartate <=> 4-Phospho-L-aspartate. ATP + L-Aspartate <=> ADP + 4-Phospho-L-aspartate (R00480, EC 2.7.2.4). Catalysed by aspartate kinase: BK010_09375.
  4-Phospho-L-aspartate <=> L-Aspartate 4-semialdehyde. L-Aspartate 4-semialdehyde + Orthophosphate + NADP+ <=> 4-Phospho-L-aspartate + NADPH + H+ (R02291, EC 1.2.1.11). Catalysed by aspartate-semialdehyde dehydrogenase: BK010_09380.
  D-Xylulose <=> D-Xylulose 5-phosphate. ATP + D-Xylulose <=> ADP + D-Xylulose 5-phosphate (R01639, EC 2.7.1.17). Catalysed by xylulokinase: BK010_02235.
  N-Succinyl-LL-2,6-diaminoheptanedioate <=> LL-2,6-Diaminoheptanedioate. N-Succinyl-LL-2,6-diaminoheptanedioate + H2O <=> Succinate + LL-2,6-Diaminoheptanedioate (R02734, EC 3.5.1.18). Catalysed by succinyl-diaminopimelate desuccinylase: BK010_06400.
  Cob(II)yrinate a,c diamide <=> Adenosyl cobyrinate a,c diamide. 2 ATP + 2 Cob(II)yrinate a,c diamide + [Reduced NADPH---hemoprotein reductase] <=> 2 Triphosphate + 2 Adenosyl cobyrinate a,c diamide + [Oxidized NADPH---hemoprotein reductase] (R12184, EC 2.5.1.17). Catalysed by cob(I)alamin adenosyltransferase: BK010_05570.
  (3S)-3-Hydroxyadipyl-CoA <=> 3-Oxoadipyl-CoA. (3S)-3-Hydroxyadipyl-CoA + NAD+ <=> 3-Oxoadipyl-CoA + NADH + H+ (R06941, EC 1.1.1.157). Catalysed by 3-hydroxybutyryl-CoA dehydrogenase: BK010_04780.
  L-Formylkynurenine <=> L-Kynurenine. L-Formylkynurenine + H2O <=> Formate + L-Kynurenine (R01959, EC 3.5.1.9). Catalysed by arylformamidase: BK010_03755.
  Nicotinate D-ribonucleotide <=> Deamino-NAD+. ATP + Nicotinate D-ribonucleotide <=> Diphosphate + Deamino-NAD+ (R03005, EC 2.7.7.18). Catalysed by nicotinate-nucleotide adenylyltransferase: BK010_05850.
  Deamino-NAD+ <=> NAD+. ATP + Deamino-NAD+ + L-Glutamine + H2O <=> AMP + Diphosphate + NAD+ + L-Glutamate (R00257, EC 6.3.5.1). Catalysed by NAD+ synthase (glutamine-hydrolysing): BK010_05855.
  ADP <=> dADP. dADP + Thioredoxin disulfide + H2O <=> Thioredoxin + ADP (R02017, EC 1.17.4.1). Catalysed by ribonucleoside-diphosphate reductase alpha chain: BK010_10005.
  GDP <=> dGDP. dGDP + Thioredoxin disulfide + H2O <=> GDP + Thioredoxin (R02019, EC 1.17.4.1). Catalysed by ribonucleoside-diphosphate reductase alpha chain: BK010_10005.
  CDP <=> dCDP. dCDP + Thioredoxin disulfide + H2O <=> Thioredoxin + CDP (R02024, EC 1.17.4.1). Catalysed by ribonucleoside-diphosphate reductase alpha chain: BK010_10005.
  L-Leucine <=> 4-Methyl-2-oxopentanoate. L-Leucine + 2-Oxoglutarate <=> 4-Methyl-2-oxopentanoate + L-Glutamate (R01090, EC 2.6.1.42). Catalysed by branched-chain amino acid aminotransferase: BK010_04975.
  D-Fructose 6-phosphate <=> D-Mannose 6-phosphate. D-Mannose 6-phosphate <=> D-Fructose 6-phosphate (R00772, EC 5.3.1.8). Catalysed by mannose-6-phosphate isomerase: BK010_04645.
  Anthraniloyl-CoA <=> 2-Methylquinolin-4-ol. Anthraniloyl-CoA + 2 Malonyl-CoA <=> 2-Methylquinolin-4-ol + 3 CO2 + 3 CoA (R12049, EC 2.3.1.-). Catalysed by acyl carrier protein: BK010_06875.
  Indoleglycerol phosphate <=> Indole. Indoleglycerol phosphate <=> Indole + D-Glyceraldehyde 3-phosphate (R02340, EC 4.2.1.20). Catalysed by tryptophan synthase beta chain: BK010_07200.
  2-Oxo-3-hydroxy-4-phosphobutanoate <=> O-Phospho-4-hydroxy-L-threonine. O-Phospho-4-hydroxy-L-threonine + 2-Oxoglutarate <=> 2-Oxo-3-hydroxy-4-phosphobutanoate + L-Glutamate (R05085, EC 2.6.1.52). Catalysed by phosphoserine aminotransferase: BK010_08340, BK010_08850.
  IMP <=> Inosine. IMP + H2O <=> Inosine + Orthophosphate (R01126, EC 3.1.3.5). Catalysed by 5'/3'-nucleotidase: BK010_06345.
  AMP <=> Adenosine. AMP + H2O <=> Adenosine + Orthophosphate (R00183, EC 3.1.3.5). Catalysed by 5'/3'-nucleotidase: BK010_06345.
  Inosine <=> Hypoxanthine. Inosine + Orthophosphate <=> Hypoxanthine + alpha-D-Ribose 1-phosphate (R01863, EC 2.4.2.1). Catalysed by purine-nucleoside phosphorylase: BK010_08460, BK010_08970; purine-nucleoside phosphorylase: BK010_06365.
  Thiamin monophosphate <=> Thiamine. Thiamin monophosphate + H2O <=> Thiamine + Orthophosphate (R02135, EC 3.1.3.100). Catalysed by ribosome biogenesis GTPase / thiamine phosphate phosphatase: BK010_06810.
  Thiamine <=> Thiamin diphosphate. ATP + Thiamine <=> AMP + Thiamin diphosphate (R00619, EC 2.7.6.2). Catalysed by thiamine pyrophosphokinase: BK010_06800.
  2-trans,6-trans-Farnesal <=> Farnesoic acid. 2-trans,6-trans-Farnesal + NAD+ + H2O <=> Farnesoic acid + NADH + H+ (R08146, EC 1.2.1.3). Catalysed by aldehyde dehydrogenase (NAD+): BK010_09995.
  Pimeloyl-[acyl-carrier protein] <=> 8-Amino-7-oxononanoate. Pimeloyl-[acyl-carrier protein] + L-Alanine <=> 8-Amino-7-oxononanoate + Acyl-carrier protein + CO2 (R10124, EC 2.3.1.47). Catalysed by 8-amino-7-oxononanoate synthase: BK010_01655.
  Pimeloyl-CoA <=> 8-Amino-7-oxononanoate. Pimeloyl-CoA + L-Alanine <=> 8-Amino-7-oxononanoate + CoA + CO2 (R03210, EC 2.3.1.47). Catalysed by 8-amino-7-oxononanoate synthase: BK010_01655.
  (Gal)1 (GlcNAc)2 (S)1 <=> (Gal)1 (GlcNAc)1 (S)1. G13074 + H2O <=> G01391 + N-Acetyl-D-glucosamine (R07809, EC 3.2.1.52). Catalysed by hexosaminidase: BK010_04940.
  (Gal)1 (GlcNAc)2 (S)2 <=> (Gal)1 (GlcNAc)1 (S)1. G13073 + H2O <=> G01391 + N-Acetyl-D-glucosamine 6-sulfate (R07810, EC 3.2.1.52). Catalysed by hexosaminidase: BK010_04940.
  Ammonia <=> L-Glutamine. ATP + L-Glutamate + Ammonia <=> ADP + Orthophosphate + L-Glutamine (R00253, EC 6.3.1.2). Catalysed by glutamine synthetase: BK010_04945.
  Carbamoyl phosphate <=> L-Citrulline. Carbamoyl phosphate + L-Ornithine <=> Orthophosphate + L-Citrulline (R01398, EC 2.1.3.3). Catalysed by ornithine carbamoyltransferase: BK010_05520.
  Indoleglycerol phosphate <=> L-Tryptophan. L-Serine + Indoleglycerol phosphate <=> L-Tryptophan + D-Glyceraldehyde 3-phosphate + H2O (R02722, EC 4.2.1.20). Catalysed by tryptophan synthase beta chain: BK010_07200.
  L-Serine <=> Pyruvate. L-Serine <=> Pyruvate + Ammonia (R00220, EC 4.3.1.17). Catalysed by L-serine dehydratase: BK010_02280.
  3-Aminopropanal <=> beta-Alanine. 3-Aminopropanal + NAD+ + H2O <=> beta-Alanine + NADH + H+ (R00904, EC 1.2.1.3). Catalysed by aldehyde dehydrogenase (NAD+): BK010_09995.
  S-Adenosyl-L-methionine <=> S-Adenosyl-L-homocysteine. S-Adenosyl-L-methionine + DNA cytosine <=> S-Adenosyl-L-homocysteine + 5-Methylcytosine in DNA (R04858, EC 2.1.1.37). Catalysed by DNA (cytosine-5)-methyltransferase 1: BK010_09315, BK010_10430, BK010_10440.
  1D-myo-Inositol 3-phosphate <=> myo-Inositol. 1D-myo-Inositol 3-phosphate + H2O <=> myo-Inositol + Orthophosphate (R01187, EC 3.1.3.25). Catalysed by myo-inositol-1(or 4)-monophosphatase: BK010_04880.
  N4-Acetylaminobutanal <=> 4-Acetamidobutanoate. N4-Acetylaminobutanal + NAD+ + H2O <=> 4-Acetamidobutanoate + NADH + H+ (R05050, EC 1.2.1.3). Catalysed by aldehyde dehydrogenase (NAD+): BK010_09995.
  1-Acyl-sn-glycerol 3-phosphate <=> Phosphatidate. Phosphatidate + CoA <=> 1-Acyl-sn-glycerol 3-phosphate + Acyl-CoA (R02241, EC 2.3.1.51). Catalysed by 1-acyl-sn-glycerol-3-phosphate acyltransferase: BK010_06415.
  2,5-Dioxopentanoate <=> 2-Oxoglutarate. 2,5-Dioxopentanoate + NADP+ + H2O <=> 2-Oxoglutarate + NADPH + H+ (R00264, EC 1.2.1.3). Catalysed by aldehyde dehydrogenase (NAD+): BK010_09995.
  Phenylpyruvate <=> L-Phenylalanine. L-Phenylalanine + 2-Oxoglutarate <=> Phenylpyruvate + L-Glutamate (R00694, EC 2.6.1.57). Catalysed by aromatic-amino-acid transaminase: BK010_00160.
  Prephenate <=> L-Arogenate. Oxaloacetate + L-Arogenate <=> L-Aspartate + Prephenate (R01731, EC 2.6.1.57). Catalysed by aromatic-amino-acid transaminase: BK010_00160.
  alpha-D-Glucose 6-phosphate <=> D-Glucose 1-phosphate. D-Glucose 1-phosphate <=> alpha-D-Glucose 6-phosphate (R00959, EC 5.4.2.2). Catalysed by phosphoglucomutase: BK010_05135.
  Phosphatidate <=> CDP-diacylglycerol. CTP + Phosphatidate <=> Diphosphate + CDP-diacylglycerol (R01799, EC 2.7.7.41). Catalysed by phosphatidate cytidylyltransferase: BK010_07840.
  L-Ornithine <=> D-Ornithine (R00672, EC 5.1.1.12). Catalysed by ornithine racemase: BK010_05530.
  L-Glutamate 5-semialdehyde <=> L-Glutamate. L-Glutamate 5-semialdehyde + NADP+ + H2O <=> L-Glutamate + NADPH + H+ (R13148, EC 1.2.1.88). Catalysed by 1-pyrroline-5-carboxylate dehydrogenase: BK010_03930.
  Ubiquinone + NADH + H+ => Ubiquinol + NAD+. Ubiquinone + NADH + H+ + 4 H+ <=> Ubiquinol + NAD+ + 4 H+ (R11945, EC 7.1.1.2). Catalysed by NADH-quinone oxidoreductase subunit C: BK010_09155; NADH-quinone oxidoreductase subunit D: BK010_09150; NADH-quinone oxidoreductase subunit H: BK010_09165; NADH-quinone oxidoreductase subunit N: BK010_09175.
